A KEGG organism pathway
Organism: Vibrio sp. VB16 (Prokaryotes > Bacteria > other Gammaproteobacteria > Vibrio)
Derived from the reference map by orthology, which does not show that the pathway is active here.
Only part of this genome's gene assignments is listed here.

Reaction sequence 1 (genes listed for only part of it)
Step 1: Sedoheptulose 7-phosphate <=> D-glycero-beta-D-manno-Heptose 7-phosphate (R05645, EC 5.3.1.28). Catalysed by D-sedoheptulose 7-phosphate isomerase: lpcA (IUZ65_003960).
Step 2: D-glycero-beta-D-manno-Heptose 7-phosphate => D-glycero-beta-D-manno-Heptose 1,7-bisphosphate. ATP + D-glycero-beta-D-manno-Heptose 7-phosphate <=> ADP + D-glycero-beta-D-manno-Heptose 1,7-bisphosphate (R05646, EC 2.7.1.167). Catalysed by D-beta-D-heptose 7-phosphate kinase / D-beta-D-heptose 1-phosphate adenosyltransferase: hldE (IUZ65_000805).
Step 3: D-glycero-beta-D-manno-Heptose 1,7-bisphosphate => D-glycero-beta-D-manno-Heptose 1-phosphate. D-glycero-beta-D-manno-Heptose 1,7-bisphosphate + H2O <=> D-glycero-beta-D-manno-Heptose 1-phosphate + Orthophosphate (R05647, EC 3.1.3.82). Catalysed by D-glycero-D-manno-heptose 1,7-bisphosphate phosphatase: gmhB (IUZ65_012805).
Step 4: D-glycero-beta-D-manno-Heptose 1-phosphate => ADP-D-glycero-beta-D-manno-heptose. ATP + D-glycero-beta-D-manno-Heptose 1-phosphate <=> Diphosphate + ADP-D-glycero-beta-D-manno-heptose (R05644, EC 2.7.7.70). Catalysed by D-beta-D-heptose 7-phosphate kinase / D-beta-D-heptose 1-phosphate adenosyltransferase: hldE.
Step 5: ADP-D-glycero-beta-D-manno-heptose => ADP-L-glycero-beta-D-manno-heptose. Reaction R05176.

Reaction sequence 2 (genes listed for only part of it)
Step 1: Sedoheptulose 7-phosphate <=> D-glycero-alpha-D-manno-Heptose 7-phosphate (R09769, EC 5.3.1.28). Catalysed by D-sedoheptulose 7-phosphate isomerase: lpcA.
Step 2: D-glycero-alpha-D-manno-Heptose 7-phosphate => D-glycero-alpha-D-manno-Heptose 1,7-bisphosphate. Reaction R09770.
Step 3: D-glycero-alpha-D-manno-Heptose 1,7-bisphosphate => D-glycero-alpha-D-manno-Heptose 1-phosphate. D-glycero-alpha-D-manno-Heptose 1,7-bisphosphate + H2O <=> D-glycero-alpha-D-manno-Heptose 1-phosphate + Orthophosphate (R09771, EC 3.1.3.83). Catalysed by D-glycero-D-manno-heptose 1,7-bisphosphate phosphatase: gmhB.
Step 4: D-glycero-alpha-D-manno-Heptose 1-phosphate => GDP-D-glycero-alpha-D-manno-heptose. Reaction R09772.

Further reactions
- UDP-N-acetyl-alpha-D-glucosamine => UDP-2-acetamido-2,6-dideoxy-beta-L-arabino-hexos-4-ulose. UDP-N-acetyl-alpha-D-glucosamine <=> UDP-2-acetamido-2,6-dideoxy-beta-L-arabino-hexos-4-ulose + H2O (R09697, EC 4.2.1.115). Catalysed by UDP-N-acetylglucosamine 4,6-dehydratase: pseB (IUZ65_000865).
- 3-Deoxy-D-manno-octulosonate 8-phosphate => 3-Deoxy-D-manno-octulosonate. 3-Deoxy-D-manno-octulosonate 8-phosphate + H2O <=> 3-Deoxy-D-manno-octulosonate + Orthophosphate (R03350, EC 3.1.3.45). Catalysed by 3-deoxy-D-manno-octulosonate 8-phosphate phosphatase (KDO 8-P phosphatase): kdsC (IUZ65_014810).
- GDP-mannose => GDP-4-dehydro-6-deoxy-D-mannose. GDP-mannose <=> GDP-4-dehydro-6-deoxy-D-mannose + H2O (R00888, EC 4.2.1.47). Catalysed by GDPmannose 4,6-dehydratase: gmd (IUZ65_017795).
- D-Glucose 1-phosphate <=> UDP-glucose. UTP + D-Glucose 1-phosphate <=> Diphosphate + UDP-glucose (R00289, EC 2.7.7.9). Catalysed by UTP--glucose-1-phosphate uridylyltransferase: galU (IUZ65_015005).
- N-Acetyl-alpha-D-glucosamine 1-phosphate => UDP-N-acetyl-alpha-D-glucosamine. UTP + N-Acetyl-alpha-D-glucosamine 1-phosphate <=> Diphosphate + UDP-N-acetyl-alpha-D-glucosamine (R00416, EC 2.7.7.23). Catalysed by bifunctional UDP-N-acetylglucosamine pyrophosphorylase / glucosamine-1-phosphate N-acetyltransferase: glmU (IUZ65_016520).

Name of this pathway: O-Antigen nucleotide sugar biosynthesis - Vibrio sp. VB16
KEGG pathway viv00541
Class: Metabolism > Glycan biosynthesis and metabolism
